Thiamine Metabolism in Saccharomyces cerevisiae S288C
Subsystem of Model Exported from COBRA Toolbox (rangel10/tesis-repo), a genome-scale metabolic model of Saccharomyces cerevisiae S288C. It holds 14 reactions and 6 genes.

1. 4 amino 5 hydroxymethyl 2 methylpyrimidine synthetase
   5-amino-1-(5-phospho-D-ribosyl)imidazole + 2 H+ -> 4-Amino-5-hydroxymethyl-2-methylpyrimidine + Glycolaldehyde + Phosphate  (cytoplasm)

2. Hydroxymethylpyrimidine kinase (ATP), EC 2.7.1.49
   4-Amino-5-hydroxymethyl-2-methylpyrimidine + ATP -> ADP + 4-Amino-2-methyl-5-phosphomethylpyrimidine + H+  (cytoplasm)
   Genes: THI20 [YOL055C] or THI21 [YPL258C] or THI22 [YPR121W]

3. Phosphomethylpyrimidine kinase, EC 2.7.4.7
   4-Amino-2-methyl-5-phosphomethylpyrimidine + ATP -> 2-Methyl-4-amino-5-hydroxymethylpyrimidine diphosphate + ADP  (cytoplasm)
   Genes: THI20 [YOL055C] or THI21 [YPL258C]

4. Thiamine-phosphate diphosphorylase, EC 2.5.1.3
   2-Methyl-4-amino-5-hydroxymethylpyrimidine diphosphate + 4-Methyl-5-(2-phosphoethyl)-thiazole + H+ -> Diphosphate + Thiamin monophosphate  (cytoplasm)
   Genes: THI6 [YPL214C]

5. Thiamin phosphatase, EC 3.1.3.2
   H2O + Thiamin monophosphate -> Phosphate + Thiamin  (cytoplasm)

6. Thiamine diphosphokinase, EC 2.7.6.2
   ATP + Thiamin -> AMP + H+ + Thiamine diphosphate  (cytoplasm)
   Genes: THI80 [YOR143C]

7. Thiamine diphosphate kinase, EC 2.7.4.15, 2.7.6.2
   ATP + Thiamine diphosphate -> ADP + Thiamin triphosphate  (cytoplasm)
   Genes: THI80 [YOR143C]

8. Thiamine-phosphate kinase, EC 2.7.4.16
   ATP + Thiamin monophosphate <-> ADP + Thiamine diphosphate  (cytoplasm)

9. Thiaminase, EC 3.5.99.2
   H2O + Thiamin -> 4-Methyl-5-(2-hydroxyethyl)-thiazole + 4-Amino-5-hydroxymethyl-2-methylpyrimidine + H+  (cytoplasm)

10. Hydroxyethylthiazole kinase, EC 2.7.1.50
   4-Methyl-5-(2-hydroxyethyl)-thiazole + ATP -> 4-Methyl-5-(2-phosphoethyl)-thiazole + ADP + H+  (cytoplasm)
   Genes: THI6 [YPL214C]

11. Thiamin diphosphatase  extracellular, EC 3.1.3.2
   2 H2O + Thiamine diphosphate -> H+ + 2 Phosphate + Thiamin  (extracellular space)
   Genes: PHO3 [YBR092C]

12. Thiamin phosphatase  extracellular, EC 3.1.3.2
   H2O + Thiamin monophosphate -> Phosphate + Thiamin  (extracellular space)
   Genes: PHO3 [YBR092C]

13. Thiazole phosphate synthesis  xylulose 5 phosphate   yeast specific
   O Acetyl L homoserine + L-Cysteine + H+ + Glycine + D-Xylulose 5-phosphate -> 4-Methyl-5-(2-phosphoethyl)-thiazole + 4-Aminobutanoate + Acetate + CO2 + 3 H2O + Ammonium + Pyruvate  (cytoplasm)

14. Thiazole phosphate synthesis  ribose 5 phosphate   yeast specifc
   O Acetyl L homoserine + L-Cysteine + H+ + Glycine + Alpha-D-Ribose 5-phosphate -> 4-Methyl-5-(2-phosphoethyl)-thiazole + 4-Aminobutanoate + Acetate + CO2 + 3 H2O + Ammonium + Pyruvate  (cytoplasm)